Riboflavin metabolism in Bifidobacterium dentium ATCC 27678
Subsystem of 473819.7 (emmamglass/ProbioticsAndWomensHealth), a genome-scale metabolic model of Bifidobacterium dentium ATCC 27678. It holds 6 reactions and 7 genes.
The model file names no subsystems; reactions are grouped by the subsystem or pathway that their identifiers have in BiGG, VMH, KEGG or MetaCyc, so a group may be only a fragment of its pathway.
Identifiers like palh:B1H58_01480 are KEGG genes, often of other species, which seem to stand in for this genome's matching genes.

- 5-Amino-6--5-phosphoribitylaminouracil + H2O -> Phosphate + 4--1-D-Ribitylamino-5-aminouracil in the cytosol. 5-amino-6-(5-phosphoribitylamino)uracil phosphatase (EC 3.1.3.-, 3.1.3.104), encoded by palh:B1H58_01480 or mcak:MCCS_08180 or plut:EI981_15380 or erm:EYR00_04730.
- 2,5-Diamino-6-(5'-phosphoribosylamino)-4-pyrimidineone + NADH + H+ <-> 2,5-diamino-6-ribitylamino-4(3H)-pyrimidinone 5'-phosphate + NAD in the cytosol. 2,5-Diamino-6-(5-Phospho-D-Ribitylamino)Pyrimidin-4(3H)-One:Nad+ 1'-Oxidoreductase (EC 1.1.1.302), encoded by ruj:E5Z56_10100.
- NADPH + H+ + 2,5-Diamino-6-(5'-phosphoribosylamino)-4-pyrimidineone <-> NADP + 2,5-diamino-6-ribitylamino-4(3H)-pyrimidinone 5'-phosphate in the cytosol. 2,5-Diamino-6-(5-Phospho-D-Ribitylamino)Pyrimidin-4(3H)-One:Nadp+ 1'-Oxidoreductase (EC 1.1.1.302), encoded by ruj:E5Z56_10100.
- FMN + H2O -> Riboflavin + Phosphate + H+ in the cytosol. Fmn Hydrolase (EC 3.1.3.-, 3.1.3.102, 3.1.3.2), encoded by palh:B1H58_01480 or erm:EYR00_04730.
- ATP + Riboflavin <-> ADP + FMN in the cytosol. ATP:riboflavin 5'-phosphotransferase (EC 2.7.1.26), encoded by bde:BDP_0468 or sbr:SY1_23010.
- ATP + FMN -> PPi + FAD in the cytosol. ATP:FMN adenylyltransferase (EC 2.7.7.2), encoded by bde:BDP_0468 or sbr:SY1_23010.